One subsystem of 1080_or_mb1_mdr_rdr_dp_mb2_lib_bz_fix (JorgeAEP/JorgeEspejel_MasterThesis), a genome-scale metabolic model of an organism or community that the file does not name: 3 reactions and 1 gene.
The model file names no subsystems; reactions are grouped by the subsystem or pathway that their identifiers have in BiGG, VMH, KEGG or MetaCyc, so a group may be only a fragment of its pathway.

1. Fatty acid  CoA ligase  hexadecanoate, EC 6.2.1.3
   ATP + Coenzyme A + Hexadecanoate (n-C16:0) → AMP + Palmitoyl-CoA (n-C16:0CoA) + Diphosphate  (cytosol)
   Genes: NOCFIE_02352
   Rhea 30751, 30752; KEGG R01280; MetaNetX MNXR99153

2. Fatty acid  CoA ligase  hexadecenoate
   ATP + Coenzyme A + Hexadecenoate (n-C16:1) → AMP + Hexadecenoyl-CoA (n-C16:1CoA) + Diphosphate  (cytosol)
   Genes: NOCFIE_02352
   MetaNetX MNXR99156

3. Fatty acid  CoA ligase  octadecenoate
   ATP + Coenzyme A + Octadecenoate (n-C18:1) → AMP + Octadecenoyl-CoA (n-C18:1CoA) + Diphosphate  (cytosol)
   Genes: NOCFIE_02352
   MetaNetX MNXR99168

Subsystem: Fatty acid activation